Purine metabolism in Gardnerella vaginalis
Subsystem of 2702.479 (emmamglass/bacterialvaginosis_interactions), a genome-scale metabolic model of Gardnerella vaginalis. It holds 51 reactions and 48 genes.
The model file names no subsystems; reactions are grouped by the subsystem or pathway that their identifiers have in BiGG, VMH, KEGG or MetaCyc, so a group may be only a fragment of its pathway.
Identifiers like gvh:HMPREF9231_0189 are KEGG genes, often of other species, which seem to stand in for this genome's matching genes.

1. 2'-Deoxyguanosine 5'-diphosphate:oxidized-thioredoxin (rxn30429_c), EC 1.17.4.1
   GDP + trdrd ⇌ dGDP + H2O + trdox  (cytosol)
   Genes: gvh:HMPREF9231_0189 or mev:Metev_0772 or gvg:HMPREF0421_21333

2. dATP:pyruvate O2-phosphotransferase (rxn35430_c), EC 2.7.1.40
   Phosphoenolpyruvate + H+ + dGDP ⇌ dGTP + Pyruvate  (cytosol)
   Genes: gvh:HMPREF9231_0596

3. GTP:pyruvate 2-O-phosphotransferase (rxn35442_c), EC 2.7.1.40
   GDP + Phosphoenolpyruvate + H+ ⇌ Pyruvate + GTP  (cytosol)
   Genes: gvh:HMPREF9231_0596

4. dATP:pyruvate 2-O-phosphotransferase (rxn35439_c), EC 2.7.1.40
   Phosphoenolpyruvate + H+ + dADP ⇌ dATP + Pyruvate  (cytosol)
   Genes: gvh:HMPREF9231_0596

5. 2'-Deoxyguanosine 5'-triphosphate diphosphohydrolase (rxn32974_c), EC 3.6.1.-, 3.6.1.19
   H2O + dGTP → dGMP + PPi + 2 H+  (cytosol)
   Genes: gvh:HMPREF9231_1158 or cst:CLOST_0588

6. Dgmp Phosphotransferase (rxn32939_c), EC 2.7.4.12, 2.7.4.8
   ATP + H+ + dGMP ⇌ ADP + dGDP  (cytosol)
   Genes: gvg:HMPREF0421_20760

7. dGTP triphosphohydrolase (rxn01352_c), EC 3.1.5.1
   H2O + dGTP ⇌ Deoxyguanosine + Triphosphate + H+  (cytosol)
   Genes: gvg:HMPREF0421_20910

8. 2'-Deoxyadenosine 5'-diphosphate:oxidized-thioredoxin (rxn30428_c), EC 1.17.4.1
   ADP + trdrd ⇌ dADP + H2O + trdox  (cytosol)
   Genes: gvh:HMPREF9231_0189 or mev:Metev_0772 or gvg:HMPREF0421_21333

9. Atp:Damp Phosphotransferase (rxn32473_c), EC 2.7.4.11, 2.7.4.3
   dAMP + ATP + H+ ⇌ ADP + dADP  (cytosol)
   Genes: gvg:HMPREF0421_21262

10. 1-(5'-Phosphoribosyl)-5-Amino-4-Imidazolecarboxamide:Pyrophosphate Phosphoribosyltransferase (rxn03039_c), EC 2.4.2.7
   5-Amino-4-imidazolecarboxyamide + PRPP → AICAR + PPi + H+  (cytosol)
   Genes: gvg:HMPREF0421_20854 or syf:Synpcc7942_2454

11. 10-Formyltetrahydrofolate:5'-phosphoribosyl-5-amino-4- (rxn27692_c), EC 2.1.2.3
   10-Formyltetrahydrofolate + AICAR ⇌ FAICAR + Tetrahydrofolate  (cytosol)
   Genes: gvh:HMPREF9231_0718

12. Phosphoribosylglycinamide Formyltransferase (rxn32750_c), EC 2.1.2.2
   10-Formyltetrahydrofolate + GAR ⇌ H+ + Tetrahydrofolate + N-Formyl-GAR  (cytosol)
   Genes: gvh:HMPREF9231_0696

13. Phosphoribosylformylglycinamidine Synthase (rxn32174_c), EC 6.3.5.3
   H2O + ATP + L-Glutamine + N-Formyl-GAR → 5'-Phosphoribosylformylglycinamidine + ADP + Phosphate + L-Glutamate + H+  (cytosol)
   Genes: gvh:HMPREF9231_0694

14. Phosphoribosylformylglycinamidine Cyclo-Ligase (rxn32851_c), EC 6.3.3.1
   ATP + 5'-Phosphoribosylformylglycinamidine ⇌ AIR + ADP + Phosphate + H+  (cytosol)
   Genes: clt:CM240_2724 or gvh:HMPREF9231_0692

15. IMP 1,2-hydrolase (decyclizing) (rxn30710_c), EC 2.1.2.3, 3.5.4.10
   FAICAR → H2O + IMP  (cytosol)
   Genes: gvh:HMPREF9231_0718

16. ADENYLOSUCCINATE-SYNTHASE-RXN (rxn27686_c), EC 6.3.4.4
   GTP + L-Aspartate + IMP → Adenylosuccinate + Phosphate + GDP + 2 H+  (cytosol)
   Genes: gvg:HMPREF0421_20055

17. IMP dehydrogenase (rxn27944_c), EC 1.1.1.205
   H2O + NAD + IMP ⇌ NADH + H+ + XMP  (cytosol)
   Genes: gvh:HMPREF9231_0768 or gvg:HMPREF0421_20943

18. Gmp Synthetase (rxn27919_c), EC 6.3.4.1, 6.3.5.2
   ATP + NH3 + XMP → PPi + AMP + 3 H+ + GMP  (cytosol)
   Genes: gvh:HMPREF9231_0973

19. Guanylate Kinase (rxn32176_c), EC 2.7.4.8
   ATP + H+ + GMP ⇌ ADP + GDP  (cytosol)
   Genes: gvg:HMPREF0421_20760

20. GMP synthase (rxn38134_c), EC 6.3.5.2
   H2O + ATP + L-Glutamine + XMP → PPi + AMP + L-Glutamate + 3 H+ + GMP  (cytosol)
   Genes: gvh:HMPREF9231_0973

21. 3.6.4.9-RXN (rxn38233_c), EC 3.6.1.15, 3.6.1.3, 3.6.1.5
   H2O + ATP → ADP + Phosphate + H+  (cytosol)
   Genes: cben:EG339_12470 or cki:Calkr_2296 or cmq:B840_02390

22. P1,P4-Bis(5'-nucleosyl)-tetraphosphate nucleotidohydrolase (rxn02020_c), EC 3.6.1.17
   XppppX + H2O → XMP + XTP + H+  (cytosol)
   Genes: pas:Pars_2202

23. XTP pyrophosphohydrolase (rxn01962_c), EC 3.6.1.-, 3.6.1.19, 3.6.1.66
   XTP + H2O → PPi + 2 H+ + XMP  (cytosol)
   Genes: gvh:HMPREF9231_1158 or cst:CLOST_0588

24. Bis(5'-Nucleosyl)-Tetraphosphatase (Asymmetrical) (rxn32324_c), EC 3.6.1.17
   GppppG + H2O → GTP + H+ + GMP  (cytosol)
   Genes: pas:Pars_2202

25. Sulfate Adenylyltransferase (rxn33490_c), EC 2.7.7.4
   APS + PPi → ATP + Sulfate  (cytosol)
   Genes: azt:TSH58p_03810 or bsym:CIT39_26695 or pmob:HG718_01310 or gak:X907_0578 or abq:ABAZ39_06030

26. Adenylylsulfate Kinase (rxn27688_c), EC 2.7.1.25
   ATP + APS ⇌ 3-phosphoadenylylsulfate + ADP + H+  (cytosol)
   Genes: azt:TSH58p_03810 or bsym:CIT39_26695 or pmob:HG718_01310 or gak:X907_0578 or abq:ABAZ39_06030

27. Glutamine Ribosylpyrophosphate 5-Phosphate Amidotransferase (rxn28100_c), EC 2.4.2.14
   H2O + L-Glutamine + PRPP → PPi + L-Glutamate + H+ + 5-Phosphoribosylamine  (cytosol)
   Genes: gvg:HMPREF0421_20875

28. Phosphoribosylglycinamide Synthetase (rxn27916_c), EC 6.3.4.13
   Glycine + 5-Phosphoribosylamine + ATP → ADP + Phosphate + H+ + GAR  (cytosol)
   Genes: gvg:HMPREF0421_20877

29. Amp Phosphoribohydrolase (rxn15018_c), EC 3.2.2.4
   H2O + AMP ⇌ alpha-D-Ribose 5-phosphate + Adenine  (cytosol)
   Genes: prag:EKN56_03970

30. ADENPRIBOSYLTRAN-RXN (rxn38024_c), EC 2.4.2.7, 2.4.2.8
   PRPP + Adenine → PPi + AMP + H+  (cytosol)
   Genes: gvg:HMPREF0421_20854 or gvg:HMPREF0421_20441 or syf:Synpcc7942_2454

31. N-Ribosyladenine Ribohydrolase (rxn37586_c), EC 3.2.2.1, 3.2.2.7
   Adenosine + H2O ⇌ Adenine + beta-D-Ribofuranose  (cytosol)
   Genes: gvg:HMPREF0421_21146 or tta:Theth_1215 or gvh:HMPREF9231_1032

32. Inosinase (rxn37600_c), EC 3.2.2.1, 3.2.2.2
   Inosine + H2O ⇌ HYXN + beta-D-Ribofuranose  (cytosol)
   Genes: gvg:HMPREF0421_21146 or tta:Theth_1215 or gvh:HMPREF9231_1032

33. Hypoxanthine Phosphoribosyltransferase (rxn32969_c), EC 2.4.2.8
   HYXN + PRPP → IMP + PPi + H+  (cytosol)
   Genes: gvg:HMPREF0421_20441

34. Guanosine ribohydrolase (rxn15229_c), EC 3.2.2.1
   Guanosine + H2O ⇌ Guanine + beta-D-Ribofuranose  (cytosol)
   Genes: gvg:HMPREF0421_21146 or tta:Theth_1215 or gvh:HMPREF9231_1032

35. Diphosphate 5-Phospho-Alpha-D-Ribosyltransferase (rxn32386_c), EC 2.4.2.22, 2.4.2.7, 2.4.2.8
   Guanine + PRPP → GMP + PPi + H+  (cytosol)
   Genes: gvg:HMPREF0421_20854 or gvh:HMPREF9231_0433 or gvg:HMPREF0421_20441 or syf:Synpcc7942_2454

36. RXN0-363 (rxn32246_c), EC 3.2.2.1, 3.2.2.8
   Xanthosine + H2O ⇌ D-Ribose + XAN  (cytosol)
   Genes: gvg:HMPREF0421_21146 or tta:Theth_1215 or gvh:HMPREF9231_1032

37. Xmp:Pyrophosphate Phosphoribosyltransferase (rxn33365_c), EC 2.4.2.22, 2.4.2.8
   XAN + PRPP → PPi + H+ + XMP  (cytosol)
   Genes: gvh:HMPREF9231_0433 or gvg:HMPREF0421_20441

38. Adenylate Cyclase, Nucleus (rxn35429_c), EC 4.6.1.1
   ATP → cAMP + PPi + H+  (cytosol)
   Genes: teh:GKE56_07695 or arp:NIES39_A07050 or aba:Acid345_2395 or ter:Tery_3412

39. Guanylate Cyclase, Nucleus (rxn35443_c), EC 4.6.1.1, 4.6.1.2
   GTP → cGMP + PPi + H+  (cytosol)
   Genes: teh:GKE56_07695 or arp:NIES39_A07050 or aba:Acid345_2395 or ter:Tery_3412

40. Adp-Ribose Pyrophosphatase (rxn28560_c), EC 3.6.1.-, 3.6.1.13, 3.6.1.21
   ADPribose + H2O → AMP + 2 H+ + ribose-5-phosphate  (cytosol)
   Genes: abf:AMK58_07700

41. 2'-Deoxyinosine-5'-triphosphate pyrophosphohydrolase (rxn02518_c), EC 3.6.1.-, 3.6.1.19
   dITP + H2O → dIMP + PPi + 2 H+  (cytosol)
   Genes: gvh:HMPREF9231_1158 or cst:CLOST_0588

42. GTP diphosphohydrolase (diphosphate-forming) (rxn33568_c), EC 3.6.1.19, 3.6.1.8
   H2O + GTP → PPi + 2 H+ + GMP  (cytosol)
   Genes: gvh:HMPREF9231_1158 or cst:CLOST_0588

43. Inosine 5'-triphosphate pyrophosphohydrolase (rxn32148_c), EC 3.6.1.-, 3.6.1.19, 3.6.1.8
   ITP + H2O → PPi + 2 H+ + IMP  (cytosol)
   Genes: gvh:HMPREF9231_1158 or cst:CLOST_0588

44. Phosphoribosylaminoimidazole-Succinocarboxamide Synthetase (rxn37546_c), EC 6.3.2.6
   5'-Phosphoribosyl-4-carboxy-5-aminoimidazole + ATP + L-Aspartate → SAICAR + ADP + Phosphate + 2 H+  (cytosol)
   Genes: gvh:HMPREF9231_0695

45. APS:ATP adenylyltransferase (rxn35431_c), EC 2.7.7.53
   ATP + APS → Sulfate + H+ + AppppA  (cytosol)
   Genes: cef:CE0265

46. P1,P4-Bis(5'-Adenosyl)-Tetraphosphate Adenylohydrolase (rxn00133_c), EC 3.6.1.17, 3.6.1.61
   AppppA + H2O ⇌ ATP + AMP + H+  (cytosol)
   Genes: pas:Pars_2202

47. ADP:ATP adenylyltransferase (rxn35428_c), EC 2.7.7.53
   ATP + ADP → Phosphate + H+ + AppppA  (cytosol)
   Genes: cef:CE0265

48. Gtp Diphosphokinase (rxn33193_c), EC 2.7.6.5
   ATP + GTP ⇌ AMP + 2 H+ + Guanosine 5'-triphosphate,3'-diphosphate  (cytosol)
   Genes: gvg:HMPREF0421_21112 or gvh:HMPREF9231_0928 or gvh:HMPREF9231_0300

49. Guanosine-5'-Triphosphate,3'-Diphosphate Pyrophosphatase (rxn33412_c), EC 3.6.1.11, 3.6.1.40
   Guanosine 5'-triphosphate,3'-diphosphate + H2O → Guanosine 3',5'-bis(diphosphate) + Phosphate + H+  (cytosol)
   Genes: gvg:HMPREF0421_20721

50. Guanosine-3',5'-bis(diphosphate) 3'-pyrophosphohydrolase (rxn33062_c), EC 3.1.7.2
   H2O + Guanosine 3',5'-bis(diphosphate) → PPi + GDP  (cytosol)
   Genes: gvh:HMPREF9231_0928

51. Adenylokinase (rxn27685_c), EC 2.7.4.3
   ATP + AMP + H+ ⇌ 2 ADP  (cytosol)
   Genes: gvg:HMPREF0421_21262